One subsystem of AGORA 1.03 Pantoea agglomerans IG1, a genome-scale metabolic model of Pantoea agglomerans IG1: 16 reactions and 17 genes.

reaction | equation | compartment | EC | gene rule | PMID
3,4-Dihydroxy-2-butanone-4-phosphate synthase | D-ribulose 5-phosphate(2-) => 3,4-dihydroxy-2-butanone 4-phosphate + Formate + H+ | cytosol | 4.1.99.12 | 1110694.4.peg.2242 | -
riboflavin synthase | 4-(1-D-Ribitylamino)-5-aminouracil + 3,4-dihydroxy-2-butanone 4-phosphate => 6,7-Dimethyl-8-(1-D-ribityl)lumazine + 2 H2O + phosphate | cytosol | 2.5.1.78, 2.5.1.9 | 1110694.4.peg.1121 or 1110694.4.peg.2524 | -
riboflavin synthase | 2 6,7-Dimethyl-8-(1-D-ribityl)lumazine => 4-(1-D-Ribitylamino)-5-aminouracil + Riboflavin | cytosol | 2.5.1.9 | 1110694.4.peg.601 | -
flavin reductase (NAD) | H+ + NADH + Riboflavin => NAD+ + Reduced riboflavin | cytosol | 1.5.1.36, 1.5.1.41 | g.24285.CDS.2667 | -
Riboflavin Kinase | ATP + Riboflavin => ADP + FMN + H+ | cytosol | 2.7.1.26 | 1110694.4.peg.3616 | -
FMN Adenylyltransferase | ATP + FMN + H+ => FAD + Diphosphate | cytosol | 2.7.7.2 | 1110694.4.peg.3616 | -
FMN reductase | FMN + H+ + NADH => Reduced FMN + NAD+ | cytosol | 1.5.1.-, 1.5.1.36, 1.5.1.39 | g.24285.CDS.669 | -
Ferroxidase | 4 Fe2+ + 4 H+ + O2 => 4 Fe3+ + 2 H2O | cytosol | 1.16.3.1 | g.24285.CDS.337 | -
GTP cyclohydrolase II | GTP + 3 H2O => 2,5-Diamino-6-hydroxy-4-(5-phosphoribosylamino)-pyrimidine + Formate + 2 H+ + Diphosphate | cytosol | - | g.24285.CDS.1401 | -
diaminohydroxyphosphoribosylaminopyrimidine deaminase | 2,5-Diamino-6-hydroxy-4-(5-phosphoribosylamino)-pyrimidine + H2O + H+ => 5-Amino-6-(5-phosphoribosylamino)uracil + Ammonium | cytosol | - | (g.24285.CDS.2356 and g.24285.CDS.2356) or (g.24285.CDS.175 or g.24285.CDS.3057) | -
5-amino-6-(5-phosphoribosylamino)uracil reductase | 5-Amino-6-(5-phosphoribosylamino)uracil + H+ + NADPH => 5-Amino-6-(5-phosphoribitylamino)uracil + NADP+ | cytosol | 1.1.1.193 | 1110694.4.peg.2523 | -
pyrimidine phosphatase | 5-Amino-6-(5-phosphoribitylamino)uracil + H2O => 4-(1-D-Ribitylamino)-5-aminouracil + phosphate | cytosol | 3.1.3.-, 3.1.3.104 | unknown gene | -
GTP cyclohydrolase II (25drapp) | GTP + 3 H2O => 2,5-Diamino-6-(ribosylamino)-4-(3H)-pyrimidinone 5-phosphate + Formate + 2 H+ + Diphosphate | cytosol | 3.5.4.25 | 1110694.4.peg.940 | -
diaminohydroxyphosphoribosylaminopryrimidine deaminase (25drapp) | 2,5-Diamino-6-(ribosylamino)-4-(3H)-pyrimidinone 5-phosphate + H2O + H+ => 5-Amino-6-(5-phosphoribosylamino)uracil + Ammonium | cytosol | 3.5.4.26 | 1110694.4.peg.2523 | -
GTP diphosphokinase | ATP + GTP => AMP + Guanosine 3-diphosphate 5-triphosphate + H+ | cytosol | 2.7.6.5 | g.24285.CDS.4186 or g.24285.CDS.4078 | -
5-Nucleotidase (dTMP) | H2O + NMN => phosphate + N-Ribosylnicotinamide | cytosol | 3.1.3.35, 3.1.3.5, 3.1.3.89 | g.24285.CDS.2314 | -

Genes: 1110694.4.peg.2523, 1110694.4.peg.2242, g.24285.CDS.2356, g.24285.CDS.175, g.24285.CDS.3057, g.24285.CDS.337, g.24285.CDS.2667, 1110694.4.peg.3616, g.24285.CDS.669, g.24285.CDS.1401, 1110694.4.peg.940, g.24285.CDS.4186, g.24285.CDS.4078, g.24285.CDS.2314, 1110694.4.peg.1121, 1110694.4.peg.2524, 1110694.4.peg.601

Subsystem: Vitamin B2 metabolism